Pathway: D-Amino acid metabolism - Staphylococcus aureus subsp. aureus 55/2053
KEGG pathway saua00470
Organism: Staphylococcus aureus subsp. aureus 55/2053 (Prokaryotes > Bacteria > Bacilli > Staphylococcus)
The steps and any description are KEGG's general ones. This genome's genes are matched to them by orthology.
Class: Metabolism > Metabolism of other amino acids

Staphylopine biosynthesis, L-histidine => staphylopine (module M00949, complete in this genome):
(1) L-Histidine <=> D-Histidine (R12313, EC 5.1.1.24). Catalysed by histidine racemase: SAAG_00296.
(2) D-Histidine => (2S)-2-Amino-4-{[(1R)-1-carboxy-2-(1H-imidazol-4-yl)ethyl]amino}butanoate. S-Adenosyl-L-methionine + D-Histidine <=> (2S)-2-Amino-4-{[(1R)-1-carboxy-2-(1H-imidazol-4-yl)ethyl]amino}butanoate + 5'-Methylthioadenosine (R12341, EC 2.5.1.152). Catalysed by histidine 2-aminobutanoyltransferase: SAAG_00295.
(3) (2S)-2-Amino-4-{[(1R)-1-carboxy-2-(1H-imidazol-4-yl)ethyl]amino}butanoate => Staphylopine. Staphylopine + NADP+ + H2O <=> (2S)-2-Amino-4-{[(1R)-1-carboxy-2-(1H-imidazol-4-yl)ethyl]amino}butanoate + Pyruvate + NADPH + H+ (R12237, EC 1.5.1.52). Catalysed by staphylopine/pseudopaline/yersinopine dehydrogenase: SAAG_00294.

Further reactions:
D-Ornithine <=> 5-Amino-2-oxopentanoic acid. D-Ornithine + 2-Oxo acid <=> 5-Amino-2-oxopentanoic acid + D-Amino acid (R02459, EC 2.6.1.21). Catalysed by D-alanine transaminase: SAAG_01652.
D-Arginine <=> 5-Guanidino-2-oxopentanoate. D-Arginine + 2-Oxo acid <=> 5-Guanidino-2-oxopentanoate + D-Amino acid (R02924, EC 2.6.1.21). Catalysed by D-alanine transaminase: SAAG_01652.
L-Alanine <=> D-Alanine (R00401, EC 5.1.1.1). Catalysed by alanine racemase: SAAG_02007, SAAG_02282.
D-Alanine <=> Pyruvate. D-Alanine + 2-Oxoglutarate <=> Pyruvate + D-Glutamate (R01148, EC 2.6.1.21). Catalysed by D-alanine transaminase: SAAG_01652.
D-Alanine => D-Alanyl-D-alanine. ATP + 2 D-Alanine <=> ADP + Orthophosphate + D-Alanyl-D-alanine (R01150, EC 6.3.2.4). Catalysed by D-alanine-D-alanine ligase: SAAG_02296.
D-Alanine <=> Pyruvate. D-Amino acid + Pyruvate <=> 2-Oxo acid + D-Alanine (R01344, EC 2.6.1.21). Catalysed by D-alanine transaminase: SAAG_01652.
D-Alanine => O-D-Alanyl-poly(ribitol phosphate). ATP + D-Alanine + Poly(ribitol phosphate) <=> AMP + Diphosphate + O-D-Alanyl-poly(ribitol phosphate) (R02718, EC 6.1.1.13). Catalysed by D-alanine--poly(phosphoribitol) ligase subunit 1: SAAG_01285; D-alanine--poly(phosphoribitol) ligase subunit 2: SAAG_01287.
D-Glutamine => D-Glutamate. D-Glutamine + H2O <=> D-Glutamate + Ammonia (R01579, EC 3.5.1.2). Catalysed by phosphoribosylformylglycinamidine synthase subunit PurQ / glutaminase: SAAG_02179.
D-Glutamate => UDP-N-acetylmuramoyl-L-alanyl-D-glutamate. ATP + UDP-N-acetylmuramoyl-L-alanine + D-Glutamate <=> ADP + Orthophosphate + UDP-N-acetylmuramoyl-L-alanyl-D-glutamate (R02783, EC 6.3.2.9). Catalysed by UDP-N-acetylmuramoylalanine--D-glutamate ligase: SAAG_01781.
L-Glutamate <=> D-Glutamate (R00260, EC 5.1.1.3). Catalysed by glutamate racemase: SAAG_02258.
L-Ornithine <=> D-Ornithine (R00672, EC 5.1.1.12). Catalysed by ornithine racemase: SAAG_00013.
D-Phenylalanine <=> Phenylpyruvate. D-Phenylalanine + 2-Oxoglutarate <=> Phenylpyruvate + D-Glutamate (R01582, EC 2.6.1.21). Catalysed by D-alanine transaminase: SAAG_01652.
meso-2,6-Diaminoheptanedioate => L-Lysine. meso-2,6-Diaminoheptanedioate <=> L-Lysine + CO2 (R00451, EC 4.1.1.20). Catalysed by diaminopimelate decarboxylase: SAAG_02008.
D-Lysine => 6-Amino-2-oxohexanoate. D-Lysine + 2-Oxo acid <=> 6-Amino-2-oxohexanoate + D-Amino acid (R02851, EC 2.6.1.21). Catalysed by D-alanine transaminase: SAAG_01652.
Pseudopaline + NADP+ + H2O <=> N-[(3S)-3-Amino-3-carboxypropyl]-L-histidine + 2-Oxoglutarate + NADPH + H+ (R13703). Catalysed by staphylopine/pseudopaline/yersinopine dehydrogenase: SAAG_00294.

Compounds on the reference map, across all species:
Pyruvate; L-Glutamate; 2-Oxoglutarate; Oxaloacetate; Glycine; L-Alanine; L-Lysine; L-Aspartate; L-Arginine; L-Glutamine; L-Serine; L-Methionine; L-Ornithine; L-Phenylalanine; Acetaldehyde; L-Cysteine; D-Alanine; Putrescine; L-Histidine; L-Proline; Phenylpyruvate; L-Threonine; D-Glutamate; D-Aspartate; 5-Aminopentanoate; 2,5-Dioxopentanoate; D-Ornithine; N-Acetyl-L-glutamate; LL-2,6-Diaminoheptanedioate; meso-2,6-Diaminoheptanedioate; UDP-N-acetylmuramoyl-L-alanyl-D-glutamate; D-Lysine; D-Serine; D-Proline; D-Arginine; D-Cysteine; D-Glutamine; D-Threonine; D-Methionine; D-Alanyl-D-alanine; 5-Amino-2-oxopentanoic acid; Hydroxyproline; 4-Methylthio-2-oxobutanoic acid; Bacitracin; Cadaverine; D-Lombricine; 5-Oxo-D-proline; D-Phenylalanine; N-Phospho-D-lombricine; 6-Amino-2-oxohexanoate; 2-Amino-4-oxopentanoic acid; cis-4-Hydroxy-D-proline; 1-Pyrroline-2-carboxylate; 5-Guanidino-2-oxopentanoate; 5-D-Glutamyl-D-glutamyl-peptide; (2R,4S)-2,4-Diaminopentanoate; O-D-Alanyl-poly(ribitol phosphate); 1-Pyrroline-4-hydroxy-2-carboxylate; D-Alanyl-alanyl-poly(glycerolphosphate); (2R,5S)-2,5-Diaminohexanoate; N-Acetyl-D-phenylalanine; 2-Amino-5-oxohexanoate; Linatine; 2-Oxo-4-hydroxy-5-aminovalerate; Pyrrole-2-carboxylate; D-Histidine; Staphylopine; (2S)-2-Amino-4-{[(1R)-1-carboxy-2-(1H-imidazol-4-yl)ethyl]amino}butanoate; N-Acetyl-D-glutamate

Modules complete in this genome:
Staphylopine biosynthesis, L-histidine => staphylopine (M00949)

Related pathways:
Glycolysis / Gluconeogenesis; Citrate cycle (TCA cycle); Alanine, aspartate and glutamate metabolism; Glycine, serine and threonine metabolism; Cysteine and methionine metabolism; Lysine biosynthesis; Lysine degradation; Arginine and proline metabolism; Histidine metabolism; Phenylalanine metabolism; Peptidoglycan biosynthesis; Pyruvate metabolism
